One subsystem of model_Tgondii_sampler (BioSystemsUM/merlinv4_paper), a genome-scale metabolic model of Toxoplasma gondii ME49: 22 reactions and 24 genes.

reaction | equation | compartment | EC | gene rule | PMID
2-Phospho-D-glycerate <=> 3-Phospho-D-glycerate | 2-Phospho-D-glycerate ⇌ 3-Phospho-D-glycerate | inside | 5.4.2.12, 5.4.2.11 | PGMII [TGME49_297060] | -
3-Phospho-D-glycerate + NAD+ <=> 3-Phosphonooxypyruvate + NADH + H+ | NAD+ + 3-Phospho-D-glycerate ⇌ 3-Phosphonooxypyruvate + H+ + NADH | inside | 1.1.1.95 | TGME49_239820 | -
O-Phospho-L-serine + 2-Oxoglutarate <=> 3-Phosphonooxypyruvate + L-Glutamate | O-Phospho-L-serine + 2-Oxoglutarate ⇌ 3-Phosphonooxypyruvate + L-Glutamate | inside | 2.6.1.52 | TGME49_218780 | -
Glycine + 2-Oxoglutarate <=> Glyoxylate + L-Glutamate | Glycine + 2-Oxoglutarate ⇌ L-Glutamate + Glyoxylate | inside | 2.6.1.44, 2.6.1.4 | TGME49_264030 | -
Choline + NAD+ <=> Betaine aldehyde + NADH + H+ | Choline + NAD+ ⇌ H+ + Betaine aldehyde + NADH | inside | 1.1.1.1 | TGME49_311780 | -
Choline + NADP+ <=> Betaine aldehyde + NADPH + H+ | Choline + NADP+ ⇌ H+ + Betaine aldehyde + NADPH | inside | 1.1.1.1 | TGME49_311780 | -
Succinyl-CoA + Glycine <=> 5-Aminolevulinate + CoA + CO2 | Glycine + Succinyl-CoA ⇌ 5-Aminolevulinate + CO2 + CoA | inside | 2.3.1.37 | TGME49_258690 | -
Aminoacetone + CO2 <=> L-2-Amino-3-oxobutanoic acid | Aminoacetone + CO2 ⇌ L-2-Amino-3-oxobutanoic acid | inside | 1.1.1.381 | - | -
ATP + L-Homoserine <=> ADP + O-Phospho-L-homoserine | ATP + L-Homoserine ⇌ ADP + O-Phospho-L-homoserine | inside | 2.7.1.39 | TGME49_216640 | -
O-Phospho-L-homoserine + H2O <=> L-Threonine + Orthophosphate | H2O + O-Phospho-L-homoserine ⇌ L-Threonine + Orthophosphate | inside | 4.2.3.1 | TGME49_220840 | -
L-Aspartate 4-semialdehyde + Orthophosphate + NADP+ <=> 4-Phospho-L-aspartate + NADPH + H+ | NADP+ + L-Aspartate 4-semialdehyde + Orthophosphate ⇌ H+ + 4-Phospho-L-aspartate + NADPH | inside | 1.2.1.11 | TGME49_205420 | -
ATP + L-Aspartate <=> ADP + 4-Phospho-L-aspartate | L-Aspartate + ATP ⇌ ADP + 4-Phospho-L-aspartate | inside | 2.7.2.4 | TGME49_227090 | -
D-Glycerate + NAD+ <=> Hydroxypyruvate + NADH + H+ | D-Glycerate + NAD+ ⇌ H+ + NADH + Hydroxypyruvate | inside | 1.1.1.81, 1.1.1.29, 1.1.1.26 | TGME49_214760 | -
O-Phospho-L-serine + H2O <=> L-Serine + Orthophosphate | H2O + O-Phospho-L-serine ⇌ L-Serine + Orthophosphate | inside | 3.1.3.3 | TGME49_222900 | -
L-Serine + Hydrogen sulfide <=> L-Cysteine + H2O | Hydrogen sulfide + L-Serine ⇌ H2O + L-Cysteine | inside | 4.2.1.22 | TGME49_325200 or TGME49_259180 | -
L-Cystathionine + H2O <=> L-Cysteine + Ammonia + 2-Oxobutanoate | H2O + L-Cystathionine ⇌ 2-Oxobutanoate + Ammonia + L-Cysteine | inside | 4.4.1.1 | TGME49_312930 | -
CDP-diacylglycerol + L-Serine <=> CMP + Phosphatidylserine | L-Serine + CDP-diacylglycerol ⇌ CMP + Phosphatidylserine | inside | 2.7.8.8 | TGME49_273540 | -
5,10-Methylenetetrahydrofolate + Glycine + H2O <=> Tetrahydrofolate + L-Serine | Glycine + H2O + 5,10-Methylenetetrahydrofolate ⇌ L-Serine + Tetrahydrofolate | inside | 2.1.2.1 | TGME49_234190 | -
L-Serine + L-Homocysteine <=> L-Cystathionine + H2O | L-Serine + L-Homocysteine ⇌ H2O + L-Cystathionine | inside | 4.2.1.22 | TGME49_259180 or TGME49_278910 | -
[Protein]-S8-aminomethyldihydrolipoyllysine + Tetrahydrofolate <=> Dihydrolipoylprotein + 5,10-Methylenetetrahydrofolate + Ammonia | [Protein]-S8-aminomethyldihydrolipoyllysine + Tetrahydrofolate ⇌ Ammonia + Dihydrolipoylprotein + 5,10-Methylenetetrahydrofolate | inside | 2.1.2.10 | TGME49_237470 or TGME49_283820 | -
Dihydrolipoylprotein + NAD+ <=> Lipoylprotein + NADH + H+ | Dihydrolipoylprotein + NAD+ ⇌ H+ + NADH + Lipoylprotein | inside | 1.8.1.4 | PDHE3I [TGME49_305980] or TGME49_201900 or PDHE3II [TGME49_206470] | -
Aminoacetone + H2O + Oxygen <=> Methylglyoxal + Ammonia + Hydrogen peroxide | H2O + Oxygen + Aminoacetone ⇌ Ammonia + Methylglyoxal + Hydrogen peroxide | inside | 1.4.3.4, 1.4.3.21 | LSD1 [TGME49_242415] | -

Subsystem: Glycine, serine and threonine metabolism